One subsystem of Thermotoga_maritima_MSB8_GCF_000008545.1 (wupeng1998/PEAR), a genome-scale metabolic model of Thermotoga maritima MSB8: 13 reactions and 14 genes.
The model file names no subsystems; reactions are grouped by the subsystem or pathway that their identifiers have in BiGG, VMH, KEGG or MetaCyc, so a group may be only a fragment of its pathway.

1. Glucose 6-phosphate dehydrogenase, EC 1.1.1.363, 1.1.1.49
   D-Glucose 6-phosphate + Nicotinamide adenine dinucleotide phosphate ⇌ 6-phospho-D-glucono-1,5-lactone + H+ + Nicotinamide adenine dinucleotide phosphate - reduced  (cytosol)
   Genes: WP_004080226.1

2. 6-phosphogluconolactonase, EC 3.1.1.31
   6-phospho-D-glucono-1,5-lactone + H2O → 6-Phospho-D-gluconate + H+  (cytosol)
   Genes: WP_008195599.1

3. 6-phosphogluconate dehydratase, EC 4.2.1.12
   6-Phospho-D-gluconate → 2-Dehydro-3-deoxy-D-gluconate 6-phosphate + H2O  (cytosol)
   Genes: WP_004081337.1 or WP_004083314.1

4. 2-dehydro-3-deoxy-phosphogluconate aldolase, EC 4.1.2.14, 4.1.2.55, 4.1.3.42
   2-Dehydro-3-deoxy-D-gluconate 6-phosphate → Glyceraldehyde 3-phosphate + Pyruvate  (cytosol)
   Genes: WP_004082560.1

5. Transaldolase, EC 2.2.1.2
   Glyceraldehyde 3-phosphate + Sedoheptulose 7-phosphate ⇌ D-Erythrose 4-phosphate + D-Fructose 6-phosphate  (cytosol)
   Genes: WP_004083013.1

6. Transketolase, EC 2.2.1.1
   D-Erythrose 4-phosphate + D-Xylulose 5-phosphate ⇌ D-Fructose 6-phosphate + Glyceraldehyde 3-phosphate  (cytosol)
   Genes: (WP_004080609.1 and WP_004082308.1) or (WP_004080608.1 and WP_004080609.1)

7. Transketolase, EC 2.2.1.1
   Alpha-D-Ribose 5-phosphate + D-Xylulose 5-phosphate ⇌ Glyceraldehyde 3-phosphate + Sedoheptulose 7-phosphate  (cytosol)
   Genes: (WP_004080609.1 and WP_004082308.1) or (WP_004080608.1 and WP_004080609.1)

8. Phosphofructokinase (s7p), EC 2.7.1.11
   ATP + Sedoheptulose 7-phosphate → ADP + H+ + Sedoheptulose 1,7-bisphosphate  (cytosol)
   Genes: WP_004082880.1 and WP_004082880.1

9. Sedoheptulose 1,7-bisphosphate D-glyceraldehyde-3-phosphate-lyase, EC 4.1.2.13
   Sedoheptulose 1,7-bisphosphate ⇌ Dihydroxyacetone phosphate + D-Erythrose 4-phosphate  (cytosol)
   Genes: WP_004082977.1

10. Ribose-5-phosphate isomerase, EC 5.3.1.6
   Alpha-D-Ribose 5-phosphate ⇌ D-Ribulose 5-phosphate  (cytosol)
   Genes: WP_004080405.1 and WP_004080405.1

11. Ribulose 5-phosphate 3-epimerase, EC 5.1.3.1
   D-Ribulose 5-phosphate ⇌ D-Xylulose 5-phosphate  (cytosol)
   Genes: WP_004082234.1

12. X
   2-deoxy-alpha-D-ribose 1-phosphate → 2-Deoxy-D-ribose 5-phosphate + 2 H+  (cytosol)
   Genes: WP_004082794.1

13. Beta-D-Glucose-6-phosphate NADP+ 1-oxoreductase, EC 1.1.1.363, 1.1.1.49
   Beta D glucose 6 phosphate + Nicotinamide adenine dinucleotide phosphate → 6-phospho-D-glucono-1,5-lactone + H+ + Nicotinamide adenine dinucleotide phosphate - reduced  (cytosol)
   Genes: WP_004080226.1

Subsystem: Pentose phosphate pathway